One subsystem of EMBL GEMs Elusimicrobium minutum Pei191, a genome-scale metabolic model of Elusimicrobium minutum Pei191: 3 reactions.
The model file names no subsystems; reactions are grouped by the subsystem or pathway that their identifiers have in BiGG, VMH, KEGG or MetaCyc, so a group may be only a fragment of its pathway.

- Adenosine 5'-phosphosulfate + Reduced thioredoxin => AMP + 2 H+ + Sulfite + Oxidized thioredoxin in the cytosol. Adenosine 5'-phosphosulfate reductase; (EC 1.8.4.10), no gene assigned.
- 2 Reduced glutathione + Thiosulfate <=> Oxidized glutathione + Hydrogen sulfide + Sulfite in the cytosol. Thiosulfate Reductase (EC 2.8.1.3), no gene assigned.
- 3 Menaquinol 8 [cytosol] + 2 H+ [periplasm] + Sulfite [periplasm] => 3 Menaquinone 8 [cytosol] + 3 H2O [periplasm] + Hydrogen sulfide [periplasm]. Sulfite reductase (menaquinol) periplasmic, no gene assigned.

Subsystem: Sulfur metabolism